Oxidative Phosphorylation in Burkholderia gladioli
Subsystem of Burkholderia.gladioli_14_model (LanCong07/maize), a genome-scale metabolic model of Burkholderia gladioli. It holds 12 reactions and 5 genes.
The model file names no subsystems; reactions are grouped by the subsystem or pathway that their identifiers have in BiGG, VMH, KEGG or MetaCyc, so a group may be only a fragment of its pathway.

- ADP [cytosol] + 4 H+ [periplasm] + Phosphate [cytosol] <=> ATP [cytosol] + H2O [cytosol] + 3 H+ [cytosol]. ATP synthase (four protons for one ATP) (periplasm) (EC 3.6.3.14), no gene assigned.
- ATP [cytosol] + Calcium [extracellular space] + H2O [cytosol] => ADP [cytosol] + Calcium [cytosol] + H+ [cytosol] + Phosphate [cytosol]. Calcium transport via ABC system (EC 3.6.3.8), no gene assigned.
- 2 H+ [cytosol] + 0.5 O2 [cytosol] + Ubiquinol-8 [cytosol] => H2O [cytosol] + 2 H+ [extracellular space] + Ubiquinone-8 [cytosol]. Cytochrome oxidase bd (ubiquinol-8: 2 protons), encoded by bin3_fa_54.
- 4 H+ [cytosol] + 0.5 O2 [cytosol] + Ubiquinol-8 [cytosol] => H2O [cytosol] + 4 H+ [periplasm] + Ubiquinone-8 [cytosol]. Cytochrome oxidase bo3 (ubiquinol-8: 4 protons) (periplasm), encoded by bin3_fa_54.
- Formate [periplasm] + 2 H+ [cytosol] + Ubiquinone-8 [cytosol] => CO2 [periplasm] + H+ [periplasm] + Ubiquinol-8 [cytosol]. Formate dehydrogenase (quinone-8) (periplasm), encoded by bin3_fa_21.
- D-Glucose [periplasm] + H2O [periplasm] + Ubiquinone-8 [cytosol] => D-Gluconate [periplasm] + H+ [periplasm] + Ubiquinol-8 [cytosol]. Glucose dehydrogenase (ubiquinone-8 as acceptor) (periplasm), encoded by bin3_fa_51.
- 4 H+ [cytosol] + NADH [cytosol] + Ubiquinone-8 [cytosol] => 3 H+ [periplasm] + NAD+ [cytosol] + Ubiquinol-8 [cytosol]. NADH dehydrogenase (ubiquinone-8 & 3 protons) (periplasm) (EC 1.6.5.3), no gene assigned.
- 2 H+ [cytosol] + Nitrate [cytosol] + Ubiquinol-8 [cytosol] => H2O [cytosol] + 2 H+ [periplasm] + Nitrite [cytosol] + Ubiquinone-8 [cytosol]. Nitrate reductase (Ubiquinol-8) (periplasm), encoded by bin3_fa_10.
- H2O + Pyruvate + Ubiquinone-8 => Acetate + CO2 + Ubiquinol-8 in the cytosol. Pyruvate oxidase, encoded by bin3_fa_49.
- H+ + NADPH + Oxidized thioredoxin => NADP+ + Reduced thioredoxin in the cytosol. Thioredoxin reductase (NADPH) (EC 1.6.4.5, 1.8.1.9), no gene assigned.
- Formate [periplasm] + 2 H+ [cytosol] + Menaquinone 8 [cytosol] => CO2 [periplasm] + H+ [periplasm] + Menaquinol 8 [cytosol]. Formate Dehydrogenase (menaquinone-8) (periplasm), encoded by bin3_fa_21.
- 2 H+ [cytosol] + Menaquinol 8 [cytosol] + Nitrate [cytosol] => H2O [cytosol] + 2 H+ [periplasm] + Menaquinone 8 [cytosol] + Nitrite [cytosol]. Nitrate reductase (Menaquinol-8) (periplasm), encoded by bin3_fa_10.